Flavobacterium_sp_A33_bc77_testmultiplegenomes (TheMEMOLab/SalmonMicrobialGenomeAtlas_SMGA): Reactions with no subsystem (part 3 of 3)
Organism: an organism or community that the file does not name
274 reactions and 206 genes.

198. 3 hydroxyacyl acyl carrier protein dehydratase n C14 1 (R_rxn07977), EC 4.2.1.61
   (R)-3-hydroxy-cis-myristol-7-eoyl-[acyl-carrier protein] ⇌ H2O + Trans-3-cis-7-myristoleoyl-[acyl-carrier protein]  (cytosol)
   Genes: Flavobacterium_sp._A33_bc77__testmultiplegenomes.RAST.CDS.730 or Flavobacterium_sp._A33_bc77__testmultiplegenomes.RAST.CDS.655

199. N Acetyl D glucosamineanhydrousN Acetylmuramyl tripeptide amidase periplasm (R_rxn08073)
   H2O + N-Acetyl-D-glucosamine(anhydrous)N-Acetylmuramyl-tripeptide ⇌ L-alanine-D-glutamate-meso-2,6-diaminoheptanedioate + N-Acetyl-D-glucosamine(anhydrous)N-Acetylmuramic acid  (cytosol)
   Genes: Flavobacterium_sp._A33_bc77__testmultiplegenomes.RAST.CDS.3948 or Flavobacterium_sp._A33_bc77__testmultiplegenomes.RAST.CDS.3653 or Flavobacterium_sp._A33_bc77__testmultiplegenomes.RAST.CDS.3652 or Flavobacterium_sp._A33_bc77__testmultiplegenomes.RAST.CDS.3949

200. anhydrous N Acetylmuramyl tripeptide amidase (R_rxn08123)
   H2O + 1,6-anhydrous-N-Acetylmuramyl-tripeptide ⇌ L-alanine-D-glutamate-meso-2,6-diaminoheptanedioate + 1,6-anhydrous-N-Acetylmuramate  (cytosol)
   Genes: Flavobacterium_sp._A33_bc77__testmultiplegenomes.RAST.CDS.3652 or Flavobacterium_sp._A33_bc77__testmultiplegenomes.RAST.CDS.3949 or Flavobacterium_sp._A33_bc77__testmultiplegenomes.RAST.CDS.3948 or Flavobacterium_sp._A33_bc77__testmultiplegenomes.RAST.CDS.3653

201. anhydrous N Acetylmuramyl tetrapeptide amidase (R_rxn08124)
   H2O + 1,6-anhydrous-N-Acetylmuramyl-tetrapeptide ⇌ 1,6-anhydrous-N-Acetylmuramate + L-alanine-D-glutamate-meso-2,6-diaminoheptanedioate-D-alanine  (cytosol)
   Genes: Flavobacterium_sp._A33_bc77__testmultiplegenomes.RAST.CDS.3949 or Flavobacterium_sp._A33_bc77__testmultiplegenomes.RAST.CDS.3652 or Flavobacterium_sp._A33_bc77__testmultiplegenomes.RAST.CDS.3948 or Flavobacterium_sp._A33_bc77__testmultiplegenomes.RAST.CDS.3653

202. 1 6 anhydrous N Acetylmuramate kinase (R_rxn08136)
   ATP + H2O + 1,6-anhydrous-N-Acetylmuramate → ADP + N-acetylmuramate 6-phosphate  (cytosol)
   Genes: Flavobacterium_sp._A33_bc77__testmultiplegenomes.RAST.CDS.3095

203. 1 tetradecanoyl sn glycerol 3 phosphate O acyltransferase n C14 0 (R_rxn08084), EC 2.3.1.51
   H+ + Myristoyl-ACP (n-C14:0ACP) + 1-tetradecanoyl-sn-glycerol 3-phosphate → ACP + 1,2-ditetradecanoyl-sn-glycerol 3-phosphate  (cytosol)
   Genes: (Flavobacterium_sp._A33_bc77__testmultiplegenomes.RAST.CDS.2599 or Flavobacterium_sp._A33_bc77__testmultiplegenomes.RAST.CDS.2573) or Flavobacterium_sp._A33_bc77__testmultiplegenomes.RAST.CDS.2203

204. 1 octadec 7 enoyl sn glycerol 3 phosphate O acyltransferase n C18 1 (R_rxn08089), EC 2.3.1.51
   H+ + 1-octadec-11-enoyl-sn-glycerol 3-phosphate + Cis-octadec-11-enoyl-[acyl-carrier protein] (n-C18:1) → ACP + 1,2-dioctadec-11-enoyl-sn-glycerol 3-phosphate  (cytosol)
   Genes: (Flavobacterium_sp._A33_bc77__testmultiplegenomes.RAST.CDS.2599 or Flavobacterium_sp._A33_bc77__testmultiplegenomes.RAST.CDS.2573) or Flavobacterium_sp._A33_bc77__testmultiplegenomes.RAST.CDS.2203

205. diacylglycerol kinase n C18 1 (R_rxn08300), EC 2.7.1.107
   ATP + 1,2-Diacyl-sn-glycerol (dioctadec-11-enoyl, n-C18:1) ⇌ ADP + 1,2-dioctadec-11-enoyl-sn-glycerol 3-phosphate  (cytosol)
   Genes: Flavobacterium_sp._A33_bc77__testmultiplegenomes.RAST.CDS.1089

206. CDP diacylglycerol synthetase n C18 1 (R_rxn08312), EC 2.7.7.41
   CTP + 1,2-dioctadec-11-enoyl-sn-glycerol 3-phosphate → H+ + Diphosphate + CDP-1,2-dioctadec-11-enoylglycerol  (cytosol)
   Genes: Flavobacterium_sp._A33_bc77__testmultiplegenomes.RAST.CDS.1360

207. 4 amino 2 methyl 5 phosphomethylpyrimidine synthetase (R_rxn08131)
   H2O + Nicotinamide adenine dinucleotide + 5-amino-1-(5-phospho-D-ribosyl)imidazole ⇌ 4 H+ + Nicotinamide adenine dinucleotide - reduced + 2 Formate + 4-Amino-2-methyl-5-phosphomethylpyrimidine  (cytosol)
   Genes: Flavobacterium_sp._A33_bc77__testmultiplegenomes.RAST.CDS.2126

208. arsenate reductase (R_rxn08171)
   H+ + 2 Reduced glutathione + Arsenate ⇌ H2O + Oxidized glutathione + Arsenite  (cytosol)
   Genes: Flavobacterium_sp._A33_bc77__testmultiplegenomes.RAST.CDS.2386

209. diacylglycerol kinase n C12 0 (R_rxn08294), EC 2.7.1.107
   ATP + 1,2-Diacyl-sn-glycerol (didodecanoyl, n-C12:0) → ADP + 1,2-didodecanoyl-sn-glycerol 3-phosphate  (cytosol)
   Genes: Flavobacterium_sp._A33_bc77__testmultiplegenomes.RAST.CDS.1089

210. diacylglycerol kinase n C14 0 (R_rxn08295), EC 2.7.1.107
   ATP + 1,2-Diacyl-sn-glycerol (ditetradecanoyl, n-C14:0) → ADP + 1,2-ditetradecanoyl-sn-glycerol 3-phosphate  (cytosol)
   Genes: Flavobacterium_sp._A33_bc77__testmultiplegenomes.RAST.CDS.1089

211. diacylglycerol kinase n C14 1 (R_rxn08296), EC 2.7.1.107
   ATP + 1,2-Diacyl-sn-glycerol (ditetradec-7-enoyl, n-C14:1) → ADP + 1,2-ditetradec-7-enoyl-sn-glycerol 3-phosphate  (cytosol)
   Genes: Flavobacterium_sp._A33_bc77__testmultiplegenomes.RAST.CDS.1089

212. diacylglycerol kinase n C16 0 (R_rxn08297), EC 2.7.1.107
   ATP + 1,2-Diacyl-sn-glycerol (dihexadecanoyl, n-C16:0) → ADP + 1,2-dihexadecanoyl-sn-glycerol 3-phosphate  (cytosol)
   Genes: Flavobacterium_sp._A33_bc77__testmultiplegenomes.RAST.CDS.1089

213. diacylglycerol kinase n C16 1 (R_rxn08298), EC 2.7.1.107
   ATP + 1,2-Diacyl-sn-glycerol (dihexadec-9-enoyl, n-C16:1) → ADP + 1,2-dihexadec-9-enoyl-sn-glycerol 3-phosphate  (cytosol)
   Genes: Flavobacterium_sp._A33_bc77__testmultiplegenomes.RAST.CDS.1089

214. diacylglycerol kinase n C18 0 (R_rxn08299), EC 2.7.1.107
   ATP + 1,2-Diacyl-sn-glycerol (dioctadecanoyl, n-C18:0) → ADP + 1,2-dioctadecanoyl-sn-glycerol 3-phosphate  (cytosol)
   Genes: Flavobacterium_sp._A33_bc77__testmultiplegenomes.RAST.CDS.1089

215. dihydroorotic acid menaquinone 8 (R_rxn08336), EC 1.3.3.1
   dhor_S + Menaquinone 8 → Orotate + Menaquinol 8  (cytosol)
   Genes: Flavobacterium_sp._A33_bc77__testmultiplegenomes.RAST.CDS.3700

216. enterobactin FeIII binding spontaneous (R_rxn08502)
   Enterochelin + Iron (Fe3+) → Fe-enterobactin  (extracellular space)
   Genes: unknown gene

217. LPS heptose kinase I LPS core synthesis (R_rxn08708)
   ATP + Heptosyl-heptosyl-kdo2-lipidA → 4 H+ + ADP + Phospho-heptosyl-heptosyl-kdo2-lipidA  (cytosol)
   Genes: unknown gene

218. heptosyltransferase III LPS core synthesis (R_rxn08712)
   ADP-L-glycero-D-manno-heptose + Phospho-heptosyl-heptosyl-kdo2-lipidA → ADP + Heptosyl-phospho-heptosyl-heptosyl-kdo2-lipidA  (cytosol)
   Genes: unknown gene

219. LPS heptose kinase II LPS core synthesis (R_rxn08709)
   ATP + Heptosyl-phospho-heptosyl-heptosyl-kdo2-lipidA → H+ + ADP + Phospho-heptosyl-phospho-heptosyl-heptosyl-kdo2-lipidA  (cytosol)
   Genes: unknown gene

220. 3 deoxy D manno octulosonic acid transferase III LPS core biosynthesis (R_rxn08954)
   CMP-3-deoxy-D-manno-octulosonate + Phospho-heptosyl-phospho-heptosyl-heptosyl-kdo2-lipidA → H+ + CMP + Kdo-phospho-heptosyl-phospho-heptosyl-heptosyl-kdo2-lipidA  (cytosol)
   Genes: unknown gene

221. rhamnosyltransferase I LPS core biosynthesis (R_rxn09225)
   4 H+ + DTDP-L-rhamnose + Kdo-phospho-heptosyl-phospho-heptosyl-heptosyl-kdo2-lipidA → DTDP + Inner core oligosaccharide lipid A (E coli)  (cytosol)
   Genes: unknown gene

222. glucosyltransferase I LPS core synthesis (R_rxn08618)
   UDPglucose + Inner core oligosaccharide lipid A (E coli) → 4 H+ + UDP + Glucosyl-inner core oligosaccharide lipid A  (cytosol)
   Genes: unknown gene

223. galactosyltransferase I LPS core synthesis (R_rxn08583)
   UDPglucose + Glucosyl-inner core oligosaccharide lipid A → UDP + Galactosyl-glucosyl-inner core oligosaccharide lipid A  (cytosol)
   Genes: unknown gene

224. glucosyltransferase II LPS core synthesis (R_rxn08619)
   UDPglucose + Galactosyl-glucosyl-inner core oligosaccharide lipid A → UDP + Glucosyl-galactosyl-glucosyl-inner core oligosaccharide lipid A  (cytosol)
   Genes: unknown gene

225. glucosyltransferase III LPS core synthesis (R_rxn08620)
   UDPglucose + Glucosyl-galactosyl-glucosyl-inner core oligosaccharide lipid A → UDP + Glucosyl-glucosyl-galactosyl-glucosyl-inner core oligosaccharide lipid A  (cytosol)
   Genes: unknown gene

226. heptosyltransferase IV LPS core synthesis (R_rxn08713)
   ADP-L-glycero-D-manno-heptose + Glucosyl-glucosyl-galactosyl-glucosyl-inner core oligosaccharide lipid A → ADP + Core oligosaccharide lipid A  (cytosol)
   Genes: unknown gene

227. Lysophospholipase L2 2 acylglycerophosphotidate n C14 1 (R_rxn08819), EC 3.1.1.5
   H2O + 2-tetradec-7-enoyl-sn-glycerol 3-phosphate → 2 H+ + Glycerol 3-phosphate + Tetradecenoate (n-C14:1)  (cytosol)
   Genes: Flavobacterium_sp._A33_bc77__testmultiplegenomes.RAST.CDS.975

228. Lysophospholipase L2 2 acylglycerophosphoethanolamine n C14 1 (R_rxn08840), EC 3.1.1.5
   H2O + 2-Acyl-sn-glycero-3-phosphoethanolamine (n-C14:1) → H+ + Sn-Glycero-3-phosphoethanolamine + Tetradecenoate (n-C14:1)  (cytosol)
   Genes: Flavobacterium_sp._A33_bc77__testmultiplegenomes.RAST.CDS.975

229. Lysophospholipase L2 2 acylglycerophosphoglycerol n C14 1 (R_rxn08847), EC 3.1.1.5
   H2O + 2-Acyl-sn-glycero-3-phosphoglycerol (n-C14:1) → H+ + Tetradecenoate (n-C14:1) + Glycerophosphoglycerol  (cytosol)
   Genes: Flavobacterium_sp._A33_bc77__testmultiplegenomes.RAST.CDS.975

230. Malate dehydrogenase menaquinone 8 as acceptor (R_rxn08901), EC 1.1.99.16
   L-Malate + Menaquinone 8 → Oxaloacetate + Menaquinol 8  (cytosol)
   Genes: Flavobacterium_sp._A33_bc77__testmultiplegenomes.RAST.CDS.1395

231. NADH dehydrogenase menaquinone 8 0 protons (R_rxn08971), EC 1.6.5.3
   H+ + Nicotinamide adenine dinucleotide - reduced + Menaquinone 8 → Nicotinamide adenine dinucleotide + Menaquinol 8  (cytosol)
   Genes: Flavobacterium_sp._A33_bc77__testmultiplegenomes.RAST.CDS.1554 or Flavobacterium_sp._A33_bc77__testmultiplegenomes.RAST.CDS.543

232. RXN0 5107c (R_rxn09014), EC 3.6.1.-
   H2O + DTTP → 2 H+ + Diphosphate + DTMP  (cytosol)
   Genes: Flavobacterium_sp._A33_bc77__testmultiplegenomes.RAST.CDS.1391

233. polyphosphate kinase (R_rxn09176), EC 2.7.4.1
   ATP + Phosphate ⇌ ADP + Diphosphate  (cytosol)
   Genes: Flavobacterium_sp._A33_bc77__testmultiplegenomes.RAST.CDS.1640

234. Sulfate adenyltransferase (R_rxn09240)
   ATP + H2O + GTP + Sulfate → H+ + Phosphate + Diphosphate + GDP + Adenosine 5'-phosphosulfate  (cytosol)
   Genes: Flavobacterium_sp._A33_bc77__testmultiplegenomes.RAST.CDS.3020 and (Flavobacterium_sp._A33_bc77__testmultiplegenomes.RAST.CDS.3017 or Flavobacterium_sp._A33_bc77__testmultiplegenomes.RAST.CDS.3018)

235. AMP sulfite thioredoxin disulfide oxidoreductaseadenosine 5 phosphosulfate forming (R_rxn05256), EC 1.8.4.10
   Adenosine 5'-phosphosulfate + Reduced thioredoxin → H+ + AMP + Oxidized thioredoxin + Sulfite  (cytosol)
   Genes: Flavobacterium_sp._A33_bc77__testmultiplegenomes.RAST.CDS.3016

236. sulphite reductase (R_rxn05902), EC 1.8.7.1
   3 H2O + Hydrogen sulfide + 3 Oxidized ferredoxin ⇌ 6 H+ + Sulfite + 3 Reduced ferredoxin  (cytosol)
   Genes: Flavobacterium_sp._A33_bc77__testmultiplegenomes.RAST.CDS.3021

237. hydrogen ferredoxin oxidoreductase (R_rxn05759), EC 1.12.7.2, 1.12.99.-
   2 H+ + 2 Reduced ferredoxin ⇌ Hydrogen + 2 Oxidized ferredoxin  (cytosol)
   Genes: Flavobacterium_sp._A33_bc77__testmultiplegenomes.RAST.CDS.3122 or Flavobacterium_sp._A33_bc77__testmultiplegenomes.RAST.CDS.3472 or Flavobacterium_sp._A33_bc77__testmultiplegenomes.RAST.CDS.3180

238. peptide methionine thioredoxin disulfide S oxidoreductase (R_rxn07438), EC 1.8.4.12
   H2O + Oxidized thioredoxin + peptmet_L ⇌ Reduced thioredoxin + peptmetox_L  (cytosol)
   Genes: Flavobacterium_sp._A33_bc77__testmultiplegenomes.RAST.CDS.3829 or Flavobacterium_sp._A33_bc77__testmultiplegenomes.RAST.CDS.803

239. O3 acetyl L serine thiosulfate 2 amino 2 carboxyethyltransferase reducing L cysteine forming (R_rxn05733), EC 2.5.1.47, 2.5.1.49
   O-Acetyl-L-serine + Reduced thioredoxin + Thiosulfate → H+ + Acetate + L-Cysteine + Oxidized thioredoxin + Sulfite  (cytosol)
   Genes: Flavobacterium_sp._A33_bc77__testmultiplegenomes.RAST.CDS.3728

240. hydrogen peroxide reductase thioredoxin (R_rxn09296), EC 1.11.1.-
   Hydrogen peroxide + Reduced thioredoxin → 2 H2O + Oxidized thioredoxin  (cytosol)
   Genes: Flavobacterium_sp._A33_bc77__testmultiplegenomes.RAST.CDS.1479 or Flavobacterium_sp._A33_bc77__testmultiplegenomes.RAST.CDS.3322

241. UDP N acetylmuramoyl L alanyl D gamma glutamyl meso 2 6 diaminopimelate D alanine L D carboxypeptidase (R_rxn09359)
   H2O + UDP-N-acetylmuramoyl-L-alanyl-D-gamma-glutamyl-meso-2,6-diaminopimelate-D-alanine ⇌ D-Alanine + UDP-N-acetylmuramoyl-L-alanyl-D-gamma-glutamyl-meso-2,6-diaminopimelate  (cytosol)
   Genes: Flavobacterium_sp._A33_bc77__testmultiplegenomes.RAST.CDS.2420

242. Guanylate kinase (R_rxn09562)
   H+ + GMP + DATP ⇌ GDP + DADP  (cytosol)
   Genes: Flavobacterium_sp._A33_bc77__testmultiplegenomes.RAST.CDS.2389

243. teichuronic acid n45 unlinked GalNAc GlcA repeated (R_rxn09996)
   45 UDP-D-glucuronate + 45 UDP-N-acetyl-D-galactosamine ⇌ 45 UDP + 45 UMP + Teichuronic acid GlcA GalNac 45 repeating unit C630H945N45O630P45  (cytosol)
   Genes: Flavobacterium_sp._A33_bc77__testmultiplegenomes.RAST.CDS.2500 or Flavobacterium_sp._A33_bc77__testmultiplegenomes.RAST.CDS.1678

244. NAD kinase dTTP (R_rxn10060), EC 2.7.1.23
   Nicotinamide adenine dinucleotide + DTTP → H+ + Nicotinamide adenine dinucleotide phosphate + DTDP  (cytosol)
   Genes: Flavobacterium_sp._A33_bc77__testmultiplegenomes.RAST.CDS.2050

245. Polyglycerol phosphate alpha glucosyltransferase (R_rxn10193), EC 2.4.1.52
   45 UDPglucose + prl45tca ⇌ 45 UDP + prl45tcaglc  (cytosol)
   Genes: Flavobacterium_sp._A33_bc77__testmultiplegenomes.RAST.CDS.2503

246. isohexadecanoyl Diacylglycerol kinase (R_rxn10258), EC 2.7.1.107
   ATP + 12dixdglyc → ADP + pai16  (cytosol)
   Genes: Flavobacterium_sp._A33_bc77__testmultiplegenomes.RAST.CDS.1089

247. palmitoyl lipoteichoic acid synthesis n24 linked glucose substituted (R_rxn10298), EC 2.4.1.52
   24 UDPglucose + palmtca1 ⇌ 24 UDP + palmtcaglc  (cytosol)
   Genes: Flavobacterium_sp._A33_bc77__testmultiplegenomes.RAST.CDS.2503

248. myristoyl lipoteichoic acid synthesis n24 linked glucose substituted (R_rxn10299), EC 2.4.1.52
   24 UDPglucose + myrstca1 ⇌ 24 UDP + myrstcaglc  (cytosol)
   Genes: Flavobacterium_sp._A33_bc77__testmultiplegenomes.RAST.CDS.2503

249. stearoyl lipoteichoic acid synthesis n24 linked glucose substituted (R_rxn10300), EC 2.4.1.52
   24 UDPglucose + sttca1 ⇌ 24 UDP + sttcaglc  (cytosol)
   Genes: Flavobacterium_sp._A33_bc77__testmultiplegenomes.RAST.CDS.2503

250. isotetradecanoyl lipoteichoic acid synthesis n24 linked glucose substituted (R_rxn10303), EC 2.4.1.52
   24 UDPglucose + i14tca1 ⇌ 24 UDP + i14tcaglc  (cytosol)
   Genes: Flavobacterium_sp._A33_bc77__testmultiplegenomes.RAST.CDS.2503

251. isohexadecanoyl lipoteichoic acid synthesis n24 linked glucose substituted (R_rxn10306), EC 2.4.1.52
   24 UDPglucose + i16tca1 ⇌ 24 UDP + i16tcaglc  (cytosol)
   Genes: Flavobacterium_sp._A33_bc77__testmultiplegenomes.RAST.CDS.2503

252. palmitoyl lipoteichoic acid synthesis n24 linked N acetylglucosamine substituted (R_rxn10307), EC 2.7.8.-
   24 UDP-N-acetyl-D-glucosamine + palmtca1 ⇌ 24 UDP + palmtcaacgam  (cytosol)
   Genes: Flavobacterium_sp._A33_bc77__testmultiplegenomes.RAST.CDS.3217

253. myristoyl lipoteichoic acid synthesis n24 linked N acetylglucosamine substituted (R_rxn10308), EC 2.7.8.-
   24 UDP-N-acetyl-D-glucosamine + myrstca1 ⇌ 24 UDP + myrstcaacgam  (cytosol)
   Genes: Flavobacterium_sp._A33_bc77__testmultiplegenomes.RAST.CDS.3217

254. stearoyl lipoteichoic acid synthesis n24 linked N acetylglucosamine substituted (R_rxn10309), EC 2.7.8.-
   24 UDP-N-acetyl-D-glucosamine + sttca1 ⇌ 24 UDP + sttcaacgam  (cytosol)
   Genes: Flavobacterium_sp._A33_bc77__testmultiplegenomes.RAST.CDS.3217

255. isotetradecanoyl lipoteichoic acid synthesis n24 linked N acetylglucosamine substituted (R_rxn10312), EC 2.7.8.-
   24 UDP-N-acetyl-D-glucosamine + i14tca1 ⇌ 24 UDP + i14tcaacgam  (cytosol)
   Genes: Flavobacterium_sp._A33_bc77__testmultiplegenomes.RAST.CDS.3217

256. isopentadecanoyl lipoteichoic acid synthesis n24 linked N acetylglucosamine substituted (R_rxn10313), EC 2.7.8.-
   24 UDP-N-acetyl-D-glucosamine + i15tca1 ⇌ 24 UDP + i15tcaacgam  (cytosol)
   Genes: Flavobacterium_sp._A33_bc77__testmultiplegenomes.RAST.CDS.3217

257. anteisopentadecanoyl lipoteichoic acid synthesis n24 linked N acetylglucosamine substituted (R_rxn10314), EC 2.7.8.-
   24 UDP-N-acetyl-D-glucosamine + ai15tca1 ⇌ 24 UDP + ai15tcaacgam  (cytosol)
   Genes: Flavobacterium_sp._A33_bc77__testmultiplegenomes.RAST.CDS.3217

258. isohexadecanoyl lipoteichoic acid synthesis n24 linked N acetylglucosamine substituted (R_rxn10315), EC 2.7.8.-
   24 UDP-N-acetyl-D-glucosamine + i16tca1 ⇌ 24 UDP + i16tcaacgam  (cytosol)
   Genes: Flavobacterium_sp._A33_bc77__testmultiplegenomes.RAST.CDS.3217

259. diaminopimelate dehydrogenase (R_rxn10484)
   2 H+ + Ammonium + Nicotinamide adenine dinucleotide phosphate - reduced + 2,3,4,5-Tetrahydrodipicolinate → Nicotinamide adenine dinucleotide phosphate + 26dap_M  (cytosol)
   Genes: unknown gene

260. 4 phosphonooxythreonine NAD oxidoreductase (R_rxn11663), EC 1.1.1.262
   Nicotinamide adenine dinucleotide + O-Phospho-4-hydroxy-L-threonine → CO2 + Nicotinamide adenine dinucleotide - reduced + 3a2opp  (cytosol)
   Genes: Flavobacterium_sp._A33_bc77__testmultiplegenomes.RAST.CDS.2288

261. Methyltransferase (R_rxn11944), EC 2.1.1.-
   S-Adenosyl-L-methionine + thglu → H+ + S-Adenosyl-L-homocysteine + 5mthglu  (cytosol)
   Genes: Flavobacterium_sp._A33_bc77__testmultiplegenomes.RAST.CDS.2192

262. R05611 (R_rxn12008), EC 2.5.1.-
   Isopentenyl diphosphate + All-trans-Heptaprenyl diphosphate → H+ + Diphosphate + All-trans-Octaprenyl diphosphate  (cytosol)
   Genes: unknown gene

263. 2 octaprenyl 6 methoxyphenol hydroxylase (R_rxn12224)
   O2 + 2-Octaprenyl-6-methoxyphenol → H2O + 2-Octaprenyl-6-methoxy-1,4-benzoquinone  (cytosol)
   Genes: unknown gene

264. 2 octaprenylphenol hydroxylase (R_rxn12225)
   O2 + 2 2-Octaprenylphenol → 2 2-Octaprenyl-6-hydroxyphenol  (cytosol)
   Genes: unknown gene

265. methionyl aminopeptidase (R_rxn12638)
   H2O + Glycylproline → Glycine + L-Proline  (cytosol)
   Genes: Flavobacterium_sp._A33_bc77__testmultiplegenomes.RAST.CDS.1979 or Flavobacterium_sp._A33_bc77__testmultiplegenomes.RAST.CDS.694

266. RXN0 6979c (R_rxn12643), EC 3.4.13.18
   H2O + L alaninylleucine → L-Alanine + L-Leucine  (cytosol)
   Genes: Flavobacterium_sp._A33_bc77__testmultiplegenomes.RAST.CDS.1979 or Flavobacterium_sp._A33_bc77__testmultiplegenomes.RAST.CDS.694

267. Protein biosynthesis (R_rxn13782)
   → proteinsynth  (cytosol)
   Genes: (Flavobacterium_sp._A33_bc77__testmultiplegenomes.RAST.CDS.3170 and Flavobacterium_sp._A33_bc77__testmultiplegenomes.RAST.CDS.1788 and Flavobacterium_sp._A33_bc77__testmultiplegenomes.RAST.CDS.2159 and Flavobacterium_sp._A33_bc77__testmultiplegenomes.RAST.CDS.2231 and Flavobacterium_sp._A33_bc77__testmultiplegenomes.RAST.CDS.3154 and Flavobacterium_sp._A33_bc77__testmultiplegenomes.RAST.CDS.2398 and Flavobacterium_sp._A33_bc77__testmultiplegenomes.RAST.CDS.3156 and Flavobacterium_sp._A33_bc77__testmultiplegenomes.RAST.CDS.2158 and Flavobacterium_sp._A33_bc77__testmultiplegenomes.RAST.CDS.1266 and Flavobacterium_sp._A33_bc77__testmultiplegenomes.RAST.CDS.1779 and Flavobacterium_sp._A33_bc77__testmultiplegenomes.RAST.CDS.3358 and Flavobacterium_sp._A33_bc77__testmultiplegenomes.RAST.CDS.2572 and Flavobacterium_sp._A33_bc77__testmultiplegenomes.RAST.CDS.2257 and Flavobacterium_sp._A33_bc77__testmultiplegenomes.RAST.CDS.3155 and Flavobacterium_sp._A33_bc77__testmultiplegenomes.RAST.CDS.3169 and Flavobacterium_sp._A33_bc77__testmultiplegenomes.RAST.CDS.1780 and Flavobacterium_sp._A33_bc77__testmultiplegenomes.RAST.CDS.3172 and Flavobacterium_sp._A33_bc77__testmultiplegenomes.RAST.CDS.2242 and Flavobacterium_sp._A33_bc77__testmultiplegenomes.RAST.CDS.3563 and Flavobacterium_sp._A33_bc77__testmultiplegenomes.RAST.CDS.2119 and Flavobacterium_sp._A33_bc77__testmultiplegenomes.RAST.CDS.3167 and Flavobacterium_sp._A33_bc77__testmultiplegenomes.RAST.CDS.3568 and Flavobacterium_sp._A33_bc77__testmultiplegenomes.RAST.CDS.3176 and Flavobacterium_sp._A33_bc77__testmultiplegenomes.RAST.CDS.3161 and Flavobacterium_sp._A33_bc77__testmultiplegenomes.RAST.CDS.3175 and Flavobacterium_sp._A33_bc77__testmultiplegenomes.RAST.CDS.3676 and Flavobacterium_sp._A33_bc77__testmultiplegenomes.RAST.CDS.1728 and Flavobacterium_sp._A33_bc77__testmultiplegenomes.RAST.CDS.1821 and Flavobacterium_sp._A33_bc77__testmultiplegenomes.RAST.CDS.3164 and Flavobacterium_sp._A33_bc77__testmultiplegenomes.RAST.CDS.3158 and Flavobacterium_sp._A33_bc77__testmultiplegenomes.RAST.CDS.2120 and Flavobacterium_sp._A33_bc77__testmultiplegenomes.RAST.CDS.3171 and Flavobacterium_sp._A33_bc77__testmultiplegenomes.RAST.CDS.1655 and Flavobacterium_sp._A33_bc77__testmultiplegenomes.RAST.CDS.3380 and Flavobacterium_sp._A33_bc77__testmultiplegenomes.RAST.CDS.3149 and Flavobacterium_sp._A33_bc77__testmultiplegenomes.RAST.CDS.3471 and Flavobacterium_sp._A33_bc77__testmultiplegenomes.RAST.CDS.1658 and Flavobacterium_sp._A33_bc77__testmultiplegenomes.RAST.CDS.777 and Flavobacterium_sp._A33_bc77__testmultiplegenomes.RAST.CDS.1657 and Flavobacterium_sp._A33_bc77__testmultiplegenomes.RAST.CDS.3153 and Flavobacterium_sp._A33_bc77__testmultiplegenomes.RAST.CDS.1573 and Flavobacterium_sp._A33_bc77__testmultiplegenomes.RAST.CDS.3179 and Flavobacterium_sp._A33_bc77__testmultiplegenomes.RAST.CDS.2118 and Flavobacterium_sp._A33_bc77__testmultiplegenomes.RAST.CDS.3159 and Flavobacterium_sp._A33_bc77__testmultiplegenomes.RAST.CDS.1268 and Flavobacterium_sp._A33_bc77__testmultiplegenomes.RAST.CDS.3165 and Flavobacterium_sp._A33_bc77__testmultiplegenomes.RAST.CDS.3166 and Flavobacterium_sp._A33_bc77__testmultiplegenomes.RAST.CDS.1912 and Flavobacterium_sp._A33_bc77__testmultiplegenomes.RAST.CDS.3152 and Flavobacterium_sp._A33_bc77__testmultiplegenomes.RAST.CDS.3157 and Flavobacterium_sp._A33_bc77__testmultiplegenomes.RAST.CDS.3645 and Flavobacterium_sp._A33_bc77__testmultiplegenomes.RAST.CDS.3160 and Flavobacterium_sp._A33_bc77__testmultiplegenomes.RAST.CDS.2708 and Flavobacterium_sp._A33_bc77__testmultiplegenomes.RAST.CDS.3168 and Flavobacterium_sp._A33_bc77__testmultiplegenomes.RAST.CDS.2370 and Flavobacterium_sp._A33_bc77__testmultiplegenomes.RAST.CDS.2286 and Flavobacterium_sp._A33_bc77__testmultiplegenomes.RAST.CDS.2687 and Flavobacterium_sp._A33_bc77__testmultiplegenomes.RAST.CDS.3163 and Flavobacterium_sp._A33_bc77__testmultiplegenomes.RAST.CDS.1267 and Flavobacterium_sp._A33_bc77__testmultiplegenomes.RAST.CDS.3177 and Flavobacterium_sp._A33_bc77__testmultiplegenomes.RAST.CDS.3162 and Flavobacterium_sp._A33_bc77__testmultiplegenomes.RAST.CDS.3440 and Flavobacterium_sp._A33_bc77__testmultiplegenomes.RAST.CDS.1572 and Flavobacterium_sp._A33_bc77__testmultiplegenomes.RAST.CDS.3462 and Flavobacterium_sp._A33_bc77__testmultiplegenomes.RAST.CDS.2849 and Flavobacterium_sp._A33_bc77__testmultiplegenomes.RAST.CDS.3150 and Flavobacterium_sp._A33_bc77__testmultiplegenomes.RAST.CDS.2777 and Flavobacterium_sp._A33_bc77__testmultiplegenomes.RAST.CDS.2534) or Flavobacterium_sp._A33_bc77__testmultiplegenomes.RAST.CDS.1055 or Flavobacterium_sp._A33_bc77__testmultiplegenomes.RAST.CDS.2752 or Flavobacterium_sp._A33_bc77__testmultiplegenomes.RAST.CDS.1781 or Flavobacterium_sp._A33_bc77__testmultiplegenomes.RAST.CDS.1778

268. DNA replication (R_rxn13783)
   → dnarep  (cytosol)
   Genes: Flavobacterium_sp._A33_bc77__testmultiplegenomes.RAST.CDS.651 or (Flavobacterium_sp._A33_bc77__testmultiplegenomes.RAST.CDS.1010 and Flavobacterium_sp._A33_bc77__testmultiplegenomes.RAST.CDS.2872 and Flavobacterium_sp._A33_bc77__testmultiplegenomes.RAST.CDS.1737 and (Flavobacterium_sp._A33_bc77__testmultiplegenomes.RAST.CDS.2166 or Flavobacterium_sp._A33_bc77__testmultiplegenomes.RAST.CDS.2683 or Flavobacterium_sp._A33_bc77__testmultiplegenomes.RAST.CDS.430 or Flavobacterium_sp._A33_bc77__testmultiplegenomes.RAST.CDS.889) and (Flavobacterium_sp._A33_bc77__testmultiplegenomes.RAST.CDS.673 or Flavobacterium_sp._A33_bc77__testmultiplegenomes.RAST.CDS.672) and Flavobacterium_sp._A33_bc77__testmultiplegenomes.RAST.CDS.1634 and Flavobacterium_sp._A33_bc77__testmultiplegenomes.RAST.CDS.1664 and Flavobacterium_sp._A33_bc77__testmultiplegenomes.RAST.CDS.1888 and Flavobacterium_sp._A33_bc77__testmultiplegenomes.RAST.CDS.1270 and Flavobacterium_sp._A33_bc77__testmultiplegenomes.RAST.CDS.2581 and Flavobacterium_sp._A33_bc77__testmultiplegenomes.RAST.CDS.601) or Flavobacterium_sp._A33_bc77__testmultiplegenomes.RAST.CDS.1946

269. RNA transcription (R_rxn13784)
   → rnatrans  (cytosol)
   Genes: (Flavobacterium_sp._A33_bc77__testmultiplegenomes.RAST.CDS.1776 or Flavobacterium_sp._A33_bc77__testmultiplegenomes.RAST.CDS.1777) and Flavobacterium_sp._A33_bc77__testmultiplegenomes.RAST.CDS.3178 and Flavobacterium_sp._A33_bc77__testmultiplegenomes.RAST.CDS.2345 and Flavobacterium_sp._A33_bc77__testmultiplegenomes.RAST.CDS.2598 and Flavobacterium_sp._A33_bc77__testmultiplegenomes.RAST.CDS.1920 and Flavobacterium_sp._A33_bc77__testmultiplegenomes.RAST.CDS.3745 and (Flavobacterium_sp._A33_bc77__testmultiplegenomes.RAST.CDS.1776 or Flavobacterium_sp._A33_bc77__testmultiplegenomes.RAST.CDS.1777) and Flavobacterium_sp._A33_bc77__testmultiplegenomes.RAST.CDS.2108

270. RXN 13329c (R_rxn23589)
   Ammonium + Glyoxylate → H2O + imogly  (cytosol)
   Genes: unknown gene

271. biotin carboxyl carrier protein carbon dioxide ligase ADP forming (R_rxn06672), EC 6.3.4.14
   ATP + Bicarbonate + Holocarboxylase (biotin covalent bound to Lys residue of apoC) → H+ + ADP + Phosphate + Apocarboxylase (Lys residue)  (cytosol)
   Genes: Flavobacterium_sp._A33_bc77__testmultiplegenomes.RAST.CDS.2283 and (Flavobacterium_sp._A33_bc77__testmultiplegenomes.RAST.CDS.2284 or Flavobacterium_sp._A33_bc77__testmultiplegenomes.RAST.CDS.3642)

272. Acetyl CoA carbon dioxide ligase ADP forming (R_rxn06673), EC 6.4.1.2
   Acetyl-CoA + Apocarboxylase (Lys residue) → Malonyl CoA + Holocarboxylase (biotin covalent bound to Lys residue of apoC)  (cytosol)
   Genes: (Flavobacterium_sp._A33_bc77__testmultiplegenomes.RAST.CDS.3644 or Flavobacterium_sp._A33_bc77__testmultiplegenomes.RAST.CDS.2983) and (Flavobacterium_sp._A33_bc77__testmultiplegenomes.RAST.CDS.3550 or Flavobacterium_sp._A33_bc77__testmultiplegenomes.RAST.CDS.3644)

273. fumarate reductase (R_rxn08528), EC 1.3.99.1
   Fumarate + 2-Demethylmenaquinol 8 → Succinate + 2-Demethylmenaquinone 8  (cytosol)
   Genes: unknown gene

274. quinone reductase (R_rxn08976), EC 1.6.5.2, 1.6.5.3
   H+ + Nicotinamide adenine dinucleotide - reduced + 2-Demethylmenaquinone 8 → Nicotinamide adenine dinucleotide + 2-Demethylmenaquinol 8  (cytosol)
   Genes: Flavobacterium_sp._A33_bc77__testmultiplegenomes.RAST.CDS.1554 or Flavobacterium_sp._A33_bc77__testmultiplegenomes.RAST.CDS.543